One subsystem of Oscillatoria-nigro-viridis (paromita98/RECONSTRUCTION-OF-GENOME-SCALE-METABOLIC-MODEL), a genome-scale metabolic model of an organism or community that the file does not name: 3 reactions and 2 genes.

- CoA + 2-Oxobutyrate -> Formate + Propionyl-CoA in the cytosol. propanoyl-CoA:formate C-propanoyltransferase (EC 2.3.1.54), encoded by NC_019729_1_6433323_6435524.
- Pyruvate + CoA -> Formate + Acetyl-CoA in the cytosol. Acetyl-CoA:formate C-acetyltransferase (EC 2.3.1.54), encoded by NC_019729_1_6433323_6435524.
- H+ + CO2 + Acetyl-CoA + 2 Reducedferredoxin <-> Pyruvate + CoA + 2 Oxidizedferredoxin in the cytosol. pyruvate ferredoxin oxidoreductase (EC 1.2.7.1), encoded by NC_019729_1_1688221_1691799.

Genes: NC_019729_1_6433323_6435524, NC_019729_1_1688221_1691799

Subsystem: reductive monocarboxylic acid cycle